iCN718 strain model 470.3347: Nucleotide sugars metabolism
Organism: Acinetobacter baumannii strain 470.3347
5 reactions and 1 gene.

reaction | equation | compartment | EC | gene rule | PMID
G1PTT: Glucose-1-phosphate thymidylyltransferase | DTTP C10H13N2O14P3 + D-Glucose 1-phosphate + H+ -> DTDPglucose + Diphosphate | cytosol | 2.7.7.24 | - | -
TDPGDH: DTDPglucose 4,6-dehydratase | DTDPglucose -> DTDP-4-dehydro-6-deoxy-D-glucose + H2O | cytosol | 4.2.1.46 | - | -
TDPDRE: DTDP-4-dehydrorhamnose 3,5-epimerase | DTDP-4-dehydro-6-deoxy-D-glucose -> DTDP-4-dehydro-6-deoxy-L-mannose | cytosol | 5.1.3.13 | - | -
TDPDRR: DTDP-4-dehydrorhamnose reductase | DTDP-4-dehydro-6-deoxy-L-mannose + H+ + Nicotinamide adenine dinucleotide phosphate - reduced -> DTDP-L-rhamnose + Nicotinamide adenine dinucleotide phosphate | cytosol | 1.1.1.133 | - | -
UDG4EP: UDPglucose 4-epimerase | DTDPglucose <-> Dtdp-galactose | cytosol | - | ABAYE1562 | -